SRR22360838_bin.1 (ParkinsonLab/Chicken_microbiome): reductive glycine pathway of autotrophic CO2 fixation
Organism: an organism or community that the file does not name
3 reactions and 2 genes.

- ATP + Acetate <-> ADP + Acetylphosphate in the cytosol. ATP:acetate phosphotransferase (EC 2.7.2.1), encoded by k141_20847_1497_307. KEGG R00315; MetaNetX MNXR95269.
- NADP + 5-10-Methylenetetrahydrofolate <-> NADPH + 5-10-Methenyltetrahydrofolate in the cytosol. 5,10-methylenetetrahydrofolate:NADP+ oxidoreductase (EC 1.5.1.5), encoded by k141_1558_1264_2037. KEGG R01220; MetaNetX MNXR101749.
- H2O + 5-10-Methenyltetrahydrofolate <-> H+ + 10-Formyltetrahydrofolate in the cytosol. 5,10-Methenyltetrahydrofolate 5-hydrolase(decyclizing) (EC 3.5.4.9), encoded by k141_1558_1264_2037. KEGG R01655; MetaNetX MNXR101748.